A KEGG organism pathway
Organism: Bacillus smithii (Prokaryotes > Bacteria > Bacilli > Bacillus)
Projected from a reference pathway through KEGG orthologs, so not all of it need apply to this organism.

Reaction sequence 1:
1) Pyruvate => (S)-2-Acetolactate. (S)-2-Acetolactate + CO2 <=> 2 Pyruvate (R00226, EC 2.2.1.6). Catalysed by acetolactate synthase I/II/III large subunit: BSM4216_0963; acetolactate synthase I/III small subunit: BSM4216_0964.
2) (S)-2-Acetolactate <=> 3-Hydroxy-3-methyl-2-oxobutanoic acid (R05071, EC 1.1.1.86). Catalysed by ketol-acid reductoisomerase: BSM4216_0965.
3) 3-Hydroxy-3-methyl-2-oxobutanoic acid => (R)-2,3-Dihydroxy-3-methylbutanoate. (R)-2,3-Dihydroxy-3-methylbutanoate + NADP+ <=> 3-Hydroxy-3-methyl-2-oxobutanoic acid + NADPH + H+ (R04440, EC 1.1.1.86). Catalysed by ketol-acid reductoisomerase: BSM4216_0965.
* Alternative to steps 2-3: (S)-2-Acetolactate => (R)-2,3-Dihydroxy-3-methylbutanoate. (R)-2,3-Dihydroxy-3-methylbutanoate + NADP+ <=> (S)-2-Acetolactate + NADPH + H+ (R04439, EC 1.1.1.86). Catalysed by ketol-acid reductoisomerase: BSM4216_0965.
4) (R)-2,3-Dihydroxy-3-methylbutanoate => 3-Methyl-2-oxobutanoic acid. (R)-2,3-Dihydroxy-3-methylbutanoate <=> 3-Methyl-2-oxobutanoic acid + H2O (R04441, EC 4.2.1.9). Catalysed by dihydroxy-acid dehydratase: BSM4216_0962.
5) 3-Methyl-2-oxobutanoic acid <=> L-Valine. L-Valine + 2-Oxoglutarate <=> 3-Methyl-2-oxobutanoic acid + L-Glutamate (R01214, EC 2.6.1.42). Catalysed by branched-chain amino acid aminotransferase: BSM4216_0961.
6) New starting compound: 2-Oxobutanoate => (S)-2-Aceto-2-hydroxybutanoate. Pyruvate + 2-Oxobutanoate <=> (S)-2-Aceto-2-hydroxybutanoate + CO2 (R08648, EC 2.2.1.6). Catalysed by acetolactate synthase I/II/III large subunit: BSM4216_0963; acetolactate synthase I/III small subunit: BSM4216_0964.
7) (S)-2-Aceto-2-hydroxybutanoate <=> (R)-3-Hydroxy-3-methyl-2-oxopentanoate (R05069, EC 1.1.1.86). Catalysed by ketol-acid reductoisomerase: BSM4216_0965.
8) (R)-3-Hydroxy-3-methyl-2-oxopentanoate => (R)-2,3-Dihydroxy-3-methylpentanoate. (R)-2,3-Dihydroxy-3-methylpentanoate + NADP+ <=> (R)-3-Hydroxy-3-methyl-2-oxopentanoate + NADPH + H+ (R05068, EC 1.1.1.86). Catalysed by ketol-acid reductoisomerase: BSM4216_0965.
9) (R)-2,3-Dihydroxy-3-methylpentanoate => (S)-3-Methyl-2-oxopentanoic acid. (R)-2,3-Dihydroxy-3-methylpentanoate <=> (S)-3-Methyl-2-oxopentanoic acid + H2O (R05070, EC 4.2.1.9). Catalysed by dihydroxy-acid dehydratase: BSM4216_0962.
10) (S)-3-Methyl-2-oxopentanoic acid <=> L-Isoleucine. L-Isoleucine + 2-Oxoglutarate <=> (S)-3-Methyl-2-oxopentanoic acid + L-Glutamate (R02199, EC 2.6.1.42). Catalysed by branched-chain amino acid aminotransferase: BSM4216_0961.

Reaction sequence 2:
1) Oxaloacetate + Acetyl-CoA => Citrate. Citrate + CoA <=> Acetyl-CoA + H2O + Oxaloacetate (R00351, EC 2.3.3.1, 2.3.3.5). Catalysed by citrate synthase: BSM4216_0639, BSM4216_2852.
2) Citrate => Isocitrate. Citrate <=> cis-Aconitate + H2O (R01325, EC 4.2.1.3). Catalysed by aconitate hydratase: BSM4216_1945. Then: Isocitrate <=> cis-Aconitate + H2O (R01900, EC 4.2.1.3). Catalysed by aconitate hydratase: BSM4216_1945. Alternatively: Citrate <=> Isocitrate (R01324, EC 4.2.1.3). Catalysed by aconitate hydratase: BSM4216_1945.
3) Isocitrate => 2-Oxoglutarate. Isocitrate + NADP+ <=> Oxalosuccinate + NADPH + H+ (R01899, EC 1.1.1.42). Catalysed by isocitrate dehydrogenase: BSM4216_2851. Then: Oxalosuccinate <=> 2-Oxoglutarate + CO2 (R00268, EC 1.1.1.42). Catalysed by isocitrate dehydrogenase: BSM4216_2851. Alternatively: Isocitrate + NADP+ <=> 2-Oxoglutarate + CO2 + NADPH + H+ (R00267, EC 1.1.1.42). Catalysed by isocitrate dehydrogenase: BSM4216_2851.

Reaction sequence 3:
1) L-Glutamate => N-Acetyl-L-glutamate. Acetyl-CoA + L-Glutamate <=> CoA + N-Acetyl-L-glutamate (R00259, EC 2.3.1.1). Catalysed by glutamate N-acetyltransferase / amino-acid N-acetyltransferase: BSM4216_3399.
2) N-Acetyl-L-glutamate => N-Acetyl-L-glutamate 5-phosphate. ATP + N-Acetyl-L-glutamate <=> ADP + N-Acetyl-L-glutamate 5-phosphate (R02649, EC 2.7.2.8). Catalysed by acetylglutamate kinase: BSM4216_3400.
3) N-Acetyl-L-glutamate 5-phosphate => N-Acetyl-L-glutamate 5-semialdehyde. N-Acetyl-L-glutamate 5-semialdehyde + Orthophosphate + NADP+ <=> N-Acetyl-L-glutamate 5-phosphate + NADPH + H+ (R03443, EC 1.2.1.38). Catalysed by N-acetyl-gamma-glutamyl-phosphate reductase: BSM4216_3398.
4) N-Acetyl-L-glutamate 5-semialdehyde => N-Acetylornithine. N-Acetylornithine + 2-Oxoglutarate <=> N-Acetyl-L-glutamate 5-semialdehyde + L-Glutamate (R02283, EC 2.6.1.11). Catalysed by acetylornithine/N-succinyldiaminopimelate aminotransferase: BSM4216_3401.
5) N-Acetylornithine => L-Ornithine. N-Acetylornithine + L-Glutamate <=> L-Ornithine + N-Acetyl-L-glutamate (R02282, EC 2.3.1.35). Catalysed by glutamate N-acetyltransferase / amino-acid N-acetyltransferase: BSM4216_3399.

Reaction sequence 4:
1) 3-Methyl-2-oxobutanoic acid + Acetyl-CoA => alpha-Isopropylmalate. alpha-Isopropylmalate + CoA <=> Acetyl-CoA + 3-Methyl-2-oxobutanoic acid + H2O (R01213, EC 2.3.3.13). Catalysed by 2-isopropylmalate synthase: BSM4216_0966.
2) alpha-Isopropylmalate => (2R,3S)-3-Isopropylmalate. alpha-Isopropylmalate <=> 2-Isopropylmaleate + H2O (R03968, EC 4.2.1.33). Catalysed by 3-isopropylmalate/(R)-2-methylmalate dehydratase large subunit: BSM4216_0968; 3-isopropylmalate/(R)-2-methylmalate dehydratase small subunit: BSM4216_0969. Then: (2R,3S)-3-Isopropylmalate <=> 2-Isopropylmaleate + H2O (R04001, EC 4.2.1.33). Catalysed by 3-isopropylmalate/(R)-2-methylmalate dehydratase large subunit: BSM4216_0968; 3-isopropylmalate/(R)-2-methylmalate dehydratase small subunit: BSM4216_0969.
3) (2R,3S)-3-Isopropylmalate => 4-Methyl-2-oxopentanoate. (2R,3S)-3-Isopropylmalate + NAD+ <=> (2S)-2-Isopropyl-3-oxosuccinate + NADH + H+ (R04426, EC 1.1.1.85). Catalysed by 3-isopropylmalate dehydrogenase: BSM4216_0967. Then: 4-Methyl-2-oxopentanoate + CO2 <=> (2S)-2-Isopropyl-3-oxosuccinate (R01652). Non-enzymatic.

Reaction sequence 5 (genes listed for only part of it):
1) L-Aspartate => 4-Phospho-L-aspartate. ATP + L-Aspartate <=> ADP + 4-Phospho-L-aspartate (R00480, EC 2.7.2.4). Catalysed by aspartate kinase: BSM4216_0347, BSM4216_2063, BSM4216_2806.
2) 4-Phospho-L-aspartate => L-Aspartate 4-semialdehyde. L-Aspartate 4-semialdehyde + Orthophosphate + NADP+ <=> 4-Phospho-L-aspartate + NADPH + H+ (R02291, EC 1.2.1.11). Catalysed by aspartate-semialdehyde dehydrogenase: BSM4216_2064.
3) L-Aspartate 4-semialdehyde => L-2,4-Diaminobutanoate. L-Glutamate + L-Aspartate 4-semialdehyde <=> 2-Oxoglutarate + L-2,4-Diaminobutanoate (R06977, EC 2.6.1.76). Catalysed by diaminobutyrate-2-oxoglutarate transaminase: BSM4216_1260.
4) L-2,4-Diaminobutanoate => N(gamma)-Acetyldiaminobutyrate. Reaction R06978. No gene is listed for this step.
5) N(gamma)-Acetyldiaminobutyrate => Ectoine. Reaction R06979. No gene is listed for this step.

Reaction sequence 6 (genes listed for only part of it):
1) Pyruvate => (R)-2-Methylmalate. Reaction R07399. No gene is listed for this step.
2) (R)-2-Methylmalate => 2-Methylmaleate. (R)-2-Methylmalate <=> 2-Methylmaleate + H2O (R03896, EC 4.2.1.35). Catalysed by 3-isopropylmalate/(R)-2-methylmalate dehydratase large subunit: BSM4216_0968; 3-isopropylmalate/(R)-2-methylmalate dehydratase small subunit: BSM4216_0969.
3) 2-Methylmaleate => D-erythro-3-Methylmalate. 2-Methylmaleate + H2O <=> D-erythro-3-Methylmalate (R03898, EC 4.2.1.35). Catalysed by 3-isopropylmalate/(R)-2-methylmalate dehydratase large subunit: BSM4216_0968; 3-isopropylmalate/(R)-2-methylmalate dehydratase small subunit: BSM4216_0969.
4) D-erythro-3-Methylmalate => 2-Oxobutanoate. 2-Oxobutanoate + CO2 + NADH + H+ <=> D-erythro-3-Methylmalate + NAD+ (R00994, EC 1.1.1.85). Catalysed by 3-isopropylmalate dehydrogenase: BSM4216_0967.

Further reactions:
* 2-Oxoglutarate => Succinyl-CoA. 2 Reduced ferredoxin + Succinyl-CoA + CO2 + 2 H+ <=> 2 Oxidized ferredoxin + 2-Oxoglutarate + CoA (R01197, EC 1.2.7.11, 1.2.7.3). Catalysed by 2-oxoglutarate/2-oxoacid ferredoxin oxidoreductase subunit alpha: BSM4216_2038; 2-oxoglutarate/2-oxoacid ferredoxin oxidoreductase subunit beta: BSM4216_2037.
* 2-Oxoglutarate => Succinyl-CoA. 2-Oxoglutarate + CoA + NAD+ <=> Succinyl-CoA + CO2 + NADH + H+ (R08549, EC 1.2.1.105). Catalysed by 2-oxoglutarate dehydrogenase E1 component: BSM4216_2095; dihydrolipoyl dehydrogenase: BSM4216_0609, BSM4216_1418, BSM4216_2491; 2-oxoglutarate dehydrogenase E2 component (dihydrolipoamide succinyltransferase): BSM4216_2094.
* 2-Oxoadipate => Glutaryl-CoA. 2-Oxoadipate + CoA + NAD+ <=> Glutaryl-CoA + CO2 + NADH + H+ (R01933, EC 1.2.1.-). Catalysed by dihydrolipoyl dehydrogenase: BSM4216_0609, BSM4216_1418, BSM4216_2491; 2-oxoglutarate dehydrogenase E2 component (dihydrolipoamide succinyltransferase): BSM4216_2094.
* Pyruvate => Acetyl-CoA. Pyruvate + CoA + NAD+ <=> Acetyl-CoA + CO2 + NADH + H+ (R00209, EC 1.2.1.104). Catalysed by pyruvate dehydrogenase E1 component subunit alpha: BSM4216_1415; pyruvate dehydrogenase E1 component subunit beta: BSM4216_1416; dihydrolipoyl dehydrogenase: BSM4216_0609, BSM4216_1418, BSM4216_2491; pyruvate dehydrogenase E2 component (dihydrolipoyllysine-residue acetyltransferase): BSM4216_0264, BSM4216_0608, BSM4216_1417.
* Pyruvate => Acetyl-CoA. 2 Reduced ferredoxin + Acetyl-CoA + CO2 + 2 H+ <=> 2 Oxidized ferredoxin + Pyruvate + CoA (R01196, EC 1.2.7.11). Catalysed by 2-oxoglutarate/2-oxoacid ferredoxin oxidoreductase subunit alpha: BSM4216_2038; 2-oxoglutarate/2-oxoacid ferredoxin oxidoreductase subunit beta: BSM4216_2037.
* 3-Methyl-2-oxobutanoic acid => 2-Methylpropanoyl-CoA. 3-Methyl-2-oxobutanoic acid + CoA + NAD+ <=> 2-Methylpropanoyl-CoA + CO2 + NADH + H+ (R01210, EC 1.2.1.25). Catalysed by 2-oxoisovalerate dehydrogenase E1 component subunit alpha: BSM4216_2490; 2-oxoisovalerate dehydrogenase E1 component subunit beta: BSM4216_2489; dihydrolipoyl dehydrogenase: BSM4216_0609, BSM4216_1418, BSM4216_2491; 2-oxoisovalerate dehydrogenase E2 component (dihydrolipoyl transacylase): BSM4216_2488.
* 2-Oxobutanoate <=> (S)-2-Aminobutanoate. (S)-2-Aminobutanoate + 2-Oxoglutarate <=> 2-Oxobutanoate + L-Glutamate (R10991, EC 2.6.1.42). Catalysed by branched-chain amino acid aminotransferase: BSM4216_0961.
* (S)-3-Methyl-2-oxopentanoic acid => (S)-2-Methylbutanoyl-CoA. (S)-3-Methyl-2-oxopentanoic acid + CoA + NAD+ <=> (S)-2-Methylbutanoyl-CoA + CO2 + NADH + H+ (R03171, EC 1.2.1.25). Catalysed by 2-oxoisovalerate dehydrogenase E1 component subunit alpha: BSM4216_2490; 2-oxoisovalerate dehydrogenase E1 component subunit beta: BSM4216_2489; dihydrolipoyl dehydrogenase: BSM4216_0609, BSM4216_1418, BSM4216_2491; 2-oxoisovalerate dehydrogenase E2 component (dihydrolipoyl transacylase): BSM4216_2488.
* alpha-Isopropylmalate => (2R,3S)-3-Isopropylmalate. (2R,3S)-3-Isopropylmalate <=> alpha-Isopropylmalate (R10170, EC 4.2.1.33). Catalysed by 3-isopropylmalate/(R)-2-methylmalate dehydratase large subunit: BSM4216_0968; 3-isopropylmalate/(R)-2-methylmalate dehydratase small subunit: BSM4216_0969.
* (2R,3S)-3-Isopropylmalate => 4-Methyl-2-oxopentanoate. (2R,3S)-3-Isopropylmalate + NAD+ <=> 4-Methyl-2-oxopentanoate + CO2 + NADH + H+ (R10052, EC 1.1.1.85). Catalysed by 3-isopropylmalate dehydrogenase: BSM4216_0967.
* 4-Methyl-2-oxopentanoate <=> L-Leucine. L-Leucine + 2-Oxoglutarate <=> 4-Methyl-2-oxopentanoate + L-Glutamate (R01090, EC 2.6.1.42). Catalysed by branched-chain amino acid aminotransferase: BSM4216_0961.
* 4-Methyl-2-oxopentanoate => 3-Methylbutanoyl-CoA. 4-Methyl-2-oxopentanoate + CoA + NAD+ <=> 3-Methylbutanoyl-CoA + CO2 + NADH + H+ (R01651, EC 1.2.1.25). Catalysed by 2-oxoisovalerate dehydrogenase E1 component subunit alpha: BSM4216_2490; 2-oxoisovalerate dehydrogenase E1 component subunit beta: BSM4216_2489; dihydrolipoyl dehydrogenase: BSM4216_0609, BSM4216_1418, BSM4216_2491; 2-oxoisovalerate dehydrogenase E2 component (dihydrolipoyl transacylase): BSM4216_2488.
* 2-(2'-Methylthio)ethylmalic acid <=> 3-(2'-Methylthio)ethylmalic acid (R08620, EC 4.2.1.170). Catalysed by 3-isopropylmalate/(R)-2-methylmalate dehydratase large subunit: BSM4216_0968.
* Links 2-Oxo-5-methylthiopentanoic acid and Homomethionine. 2-Oxo-5-methylthiopentanoic acid + L-Amino acid <=> Homomethionine + 2-Oxo acid (R08622, EC 2.6.1.-). Catalysed by branched-chain amino acid aminotransferase: BSM4216_0961.
* 2-(3'-Methylthio)propylmalic acid <=> 3-(3'-Methylthio)propylmalic acid (R08624, EC 4.2.1.170). Catalysed by 3-isopropylmalate/(R)-2-methylmalate dehydratase large subunit: BSM4216_0968.
* Links 2-Oxo-6-methylthiohexanoic acid and Dihomomethionine. 2-Oxo-6-methylthiohexanoic acid + L-Amino acid <=> Dihomomethionine + 2-Oxo acid (R08626, EC 2.6.1.-). Catalysed by branched-chain amino acid aminotransferase: BSM4216_0961.
* 2-(4'-Methylthio)butylmalic acid <=> 3-(4'-Methylthio)butylmalic acid (R08628, EC 4.2.1.170). Catalysed by 3-isopropylmalate/(R)-2-methylmalate dehydratase large subunit: BSM4216_0968.
* 2-(5'-Methylthio)pentylmalic acid <=> 3-(5'-Methylthio)pentylmalic acid (R08634, EC 4.2.1.170). Catalysed by 3-isopropylmalate/(R)-2-methylmalate dehydratase large subunit: BSM4216_0968.
* 2-(6'-Methylthio)hexylmalic acid <=> 3-(6'-Methylthio)hexylmalic acid (R08641, EC 4.2.1.170). Catalysed by 3-isopropylmalate/(R)-2-methylmalate dehydratase large subunit: BSM4216_0968.
* 2-(7'-Methylthio)heptylmalic acid <=> 3-(7'-Methylthio)heptylmalic acid (R08645, EC 4.2.1.170). Catalysed by 3-isopropylmalate/(R)-2-methylmalate dehydratase large subunit: BSM4216_0968.

Name of this pathway: 2-Oxocarboxylic acid metabolism - Bacillus smithii
KEGG pathway bsm01210
Class: Pathway map

Modules complete in this genome:
* Valine/isoleucine biosynthesis, pyruvate => valine / 2-oxobutanoate => isoleucine (M00019)
* Ornithine biosynthesis, glutamate => ornithine (M00028)
* Citrate cycle, first carbon oxidation, oxaloacetate => 2-oxoglutarate (M00010)
* Citrate cycle, second carbon oxidation, 2-oxoglutarate => oxaloacetate (M00011)
* Leucine biosynthesis, 2-oxoisovalerate => 2-oxoisocaproate (M00432)
* Pyruvate oxidation, pyruvate => acetyl-CoA (M00307)
